Reactions with no subsystem in Bradyrhizobium sp. Leaf396 (part 3 of 4)
Subsystem of Bradyrhizobium_sp__Leaf396_SEED_model (roschlec/phdproject), a genome-scale metabolic model of Bradyrhizobium sp. Leaf396. It holds 481 reactions and 502 genes.

255. 6-methyl-octanoyl-ACP:malonyl-[acyl-carrier-protein] C-acyltransferase (decarboxylating) (rxn05367_c0), EC 2.3.1.0
   Malonyl-acyl-carrierprotein- + 6-methyl-octanoyl-ACP → CO2 + ACP + 8-methyl-3-oxo-decanoyl-ACP  (cytosol_0)
   Genes: (fig|1736363.4.peg.966 or fig|1736363.4.peg.965 or fig|1736363.4.peg.1225 or fig|1736363.4.peg.82) and fig|1736363.4.peg.6608

256. 8-methyl-3-oxo-decanoyl-ACP:NADP+ oxidoreductase (rxn05368_c0), EC 1.1.1.0
   NADPH + H+ + 8-methyl-3-oxo-decanoyl-ACP ⇌ NADP + 8-methyl-3-hydroxy-decanoyl-ACP  (cytosol_0)
   Genes: fig|1736363.4.peg.6523 or fig|1736363.4.peg.7255 or fig|1736363.4.peg.6904 or fig|1736363.4.peg.3638 or fig|1736363.4.peg.4175 or fig|1736363.4.peg.4113 or fig|1736363.4.peg.208 or fig|1736363.4.peg.2799 or fig|1736363.4.peg.7414 or fig|1736363.4.peg.4563 or fig|1736363.4.peg.7459 or fig|1736363.4.peg.7339 or fig|1736363.4.peg.4341 or fig|1736363.4.peg.2570 or fig|1736363.4.peg.1436 or fig|1736363.4.peg.3685 or fig|1736363.4.peg.3411 or fig|1736363.4.peg.2912 or fig|1736363.4.peg.887 or fig|1736363.4.peg.1597 or fig|1736363.4.peg.80 or fig|1736363.4.peg.2254 or fig|1736363.4.peg.1800 or fig|1736363.4.peg.7309 or fig|1736363.4.peg.1814

257. 8-methyl-3-hydroxy-decanoyl-ACP hydro-lyase (rxn05369_c0), EC 4.2.1.0
   8-methyl-3-hydroxy-decanoyl-ACP → H2O + 8-methyl-trans-dec-2-enoyl-ACP  (cytosol_0)
   Genes: unknown gene

258. 8-methyl-trans-dec-2-enoyl-ACP:NAD+ oxidoreductase (A-specific) (rxn05435_c0), EC 1.3.1.0
   NADH + H+ + 8-methyl-trans-dec-2-enoyl-ACP → NAD + 8-methyl-decanoyl-ACP  (cytosol_0)
   Genes: fig|1736363.4.peg.555 or fig|1736363.4.peg.1110

259. 8-methyl-decanoyl-ACP:malonyl-[acyl-carrier-protein] C-acyltransferase (decarboxylating) (rxn05371_c0), EC 2.3.1.0
   Malonyl-acyl-carrierprotein- + 8-methyl-decanoyl-ACP → CO2 + ACP + 10-methyl-3-oxo-dodecanoyl-ACP  (cytosol_0)
   Genes: (fig|1736363.4.peg.966 or fig|1736363.4.peg.1225 or fig|1736363.4.peg.82 or fig|1736363.4.peg.965) and fig|1736363.4.peg.6608

260. 10-methyl-3-oxo-dodecanoyl-ACP:NADP+ oxidoreductase (rxn05372_c0), EC 1.1.1.0
   NADPH + H+ + 10-methyl-3-oxo-dodecanoyl-ACP ⇌ NADP + 10-methyl-3-hydroxy-dodecanoyl-ACP  (cytosol_0)
   Genes: fig|1736363.4.peg.80 or fig|1736363.4.peg.2254 or fig|1736363.4.peg.2912 or fig|1736363.4.peg.1597 or fig|1736363.4.peg.887 or fig|1736363.4.peg.7309 or fig|1736363.4.peg.1814 or fig|1736363.4.peg.1800 or fig|1736363.4.peg.1436 or fig|1736363.4.peg.2570 or fig|1736363.4.peg.4341 or fig|1736363.4.peg.3685 or fig|1736363.4.peg.3411 or fig|1736363.4.peg.208 or fig|1736363.4.peg.2799 or fig|1736363.4.peg.7414 or fig|1736363.4.peg.4563 or fig|1736363.4.peg.4175 or fig|1736363.4.peg.4113 or fig|1736363.4.peg.7339 or fig|1736363.4.peg.7459 or fig|1736363.4.peg.6523 or fig|1736363.4.peg.3638 or fig|1736363.4.peg.6904 or fig|1736363.4.peg.7255

261. 10-methyl-3-hydroxy-dodecanoyl-ACP hydro-lyase (rxn05373_c0), EC 4.2.1.0
   10-methyl-3-hydroxy-dodecanoyl-ACP → 10-methyl-trans-dodec-2-enoyl-ACP + H2O  (cytosol_0)
   Genes: unknown gene

262. 10-methyl-trans-dodec-2-enoyl-ACP:NADP+ oxidoreductase (A-specific) (rxn05374_c0), EC 1.3.1.0
   NADPH + H+ + 10-methyl-trans-dodec-2-enoyl-ACP → NADP + 10-methyl-dodecanoyl-ACP  (cytosol_0)
   Genes: fig|1736363.4.peg.5962 or fig|1736363.4.peg.1654

263. 10-methyl-dodecanoyl-ACP:malonyl-[acyl-carrier-protein] C-acyltransferase (decarboxylating) (rxn05375_c0), EC 2.3.1.0
   Malonyl-acyl-carrierprotein- + 10-methyl-dodecanoyl-ACP → CO2 + ACP + 12-methyl-3-oxo-tetra-decanoyl-ACP  (cytosol_0)
   Genes: fig|1736363.4.peg.6608 and (fig|1736363.4.peg.1225 or fig|1736363.4.peg.82 or fig|1736363.4.peg.965 or fig|1736363.4.peg.966)

264. 12-methyl-3-oxo-tetra-decanoyl-ACP:NADP+ oxidoreductase (rxn05376_c0), EC 1.1.1.0
   NADPH + H+ + 12-methyl-3-oxo-tetra-decanoyl-ACP ⇌ NADP + 12-methyl-3-hydroxy-tetra-decanoyl-ACP  (cytosol_0)
   Genes: fig|1736363.4.peg.3411 or fig|1736363.4.peg.3685 or fig|1736363.4.peg.4341 or fig|1736363.4.peg.2570 or fig|1736363.4.peg.1436 or fig|1736363.4.peg.1800 or fig|1736363.4.peg.1814 or fig|1736363.4.peg.7309 or fig|1736363.4.peg.887 or fig|1736363.4.peg.1597 or fig|1736363.4.peg.2912 or fig|1736363.4.peg.2254 or fig|1736363.4.peg.80 or fig|1736363.4.peg.6904 or fig|1736363.4.peg.7255 or fig|1736363.4.peg.3638 or fig|1736363.4.peg.6523 or fig|1736363.4.peg.7339 or fig|1736363.4.peg.7459 or fig|1736363.4.peg.4113 or fig|1736363.4.peg.4175 or fig|1736363.4.peg.4563 or fig|1736363.4.peg.7414 or fig|1736363.4.peg.208 or fig|1736363.4.peg.2799

265. 12-methyl-3-hydroxy-tetra-decanoyl-ACP hydro-lyase (rxn05377_c0), EC 4.2.1.0
   12-methyl-3-hydroxy-tetra-decanoyl-ACP → H2O + 12-methyl-trans-tetra-dec-2-enoyl-ACP  (cytosol_0)
   Genes: unknown gene

266. 12-methyl-trans-tetra-dec-2-enoyl-ACP:NAD+ oxidoreductase (A-specific) (rxn05437_c0), EC 1.3.1.0
   NADH + H+ + 12-methyl-trans-tetra-dec-2-enoyl-ACP → NAD + 12-methyl-tetra-decanoyl-ACP  (cytosol_0)
   Genes: fig|1736363.4.peg.555 or fig|1736363.4.peg.1110

267. 12-methyl-tetra-decanoyl-ACP:malonyl-[acyl-carrier-protein] C-acyltransferase (decarboxylating) (rxn05379_c0), EC 2.3.1.0
   Malonyl-acyl-carrierprotein- + 12-methyl-tetra-decanoyl-ACP → CO2 + ACP + 14-methyl-3-oxo-hexa-decanoyl-ACP  (cytosol_0)
   Genes: fig|1736363.4.peg.6608 and (fig|1736363.4.peg.82 or fig|1736363.4.peg.1225 or fig|1736363.4.peg.965 or fig|1736363.4.peg.966)

268. 14-methyl-3-oxo-hexa-decanoyl-ACP:NADP+ oxidoreductase (rxn05380_c0), EC 1.1.1.0
   NADPH + H+ + 14-methyl-3-oxo-hexa-decanoyl-ACP ⇌ NADP + 14-methyl-3-hydroxy-hexa-decanoyl-ACP  (cytosol_0)
   Genes: fig|1736363.4.peg.6523 or fig|1736363.4.peg.3638 or fig|1736363.4.peg.6904 or fig|1736363.4.peg.7255 or fig|1736363.4.peg.208 or fig|1736363.4.peg.2799 or fig|1736363.4.peg.7414 or fig|1736363.4.peg.4563 or fig|1736363.4.peg.4175 or fig|1736363.4.peg.4113 or fig|1736363.4.peg.7339 or fig|1736363.4.peg.7459 or fig|1736363.4.peg.1436 or fig|1736363.4.peg.2570 or fig|1736363.4.peg.4341 or fig|1736363.4.peg.3685 or fig|1736363.4.peg.3411 or fig|1736363.4.peg.80 or fig|1736363.4.peg.2254 or fig|1736363.4.peg.2912 or fig|1736363.4.peg.887 or fig|1736363.4.peg.1597 or fig|1736363.4.peg.7309 or fig|1736363.4.peg.1814 or fig|1736363.4.peg.1800

269. 14-methyl-3-hydroxy-hexa-decanoyl-ACP hydro-lyase (rxn05381_c0), EC 4.2.1.0
   14-methyl-3-hydroxy-hexa-decanoyl-ACP → H2O + 14-methyl-trans-hexa-dec-2-enoyl-ACP  (cytosol_0)
   Genes: unknown gene

270. 14-methyl-trans-hexa-dec-2-enoyl-ACP:NADP+ oxidoreductase (A-specific) (rxn05382_c0), EC 1.3.1.0
   NADPH + H+ + 14-methyl-trans-hexa-dec-2-enoyl-ACP → NADP + 14-methyl-hexa-decanoyl-ACP  (cytosol_0)
   Genes: fig|1736363.4.peg.5962 or fig|1736363.4.peg.1654

271. 14-methyl-trans-hexa-dec-2-enoyl-ACP:NAD+ oxidoreductase (A-specific) (rxn05438_c0), EC 1.3.1.0
   NADH + H+ + 14-methyl-trans-hexa-dec-2-enoyl-ACP → NAD + 14-methyl-hexa-decanoyl-ACP  (cytosol_0)
   Genes: fig|1736363.4.peg.1110 or fig|1736363.4.peg.555

272. 12-methyl-trans-tetra-dec-2-enoyl-ACP:NADP+ oxidoreductase (A-specific) (rxn05378_c0), EC 1.3.1.0
   NADPH + H+ + 12-methyl-trans-tetra-dec-2-enoyl-ACP → NADP + 12-methyl-tetra-decanoyl-ACP  (cytosol_0)
   Genes: fig|1736363.4.peg.5962 or fig|1736363.4.peg.1654

273. 10-methyl-trans-dodec-2-enoyl-ACP:NAD+ oxidoreductase (A-specific) (rxn05436_c0), EC 1.3.1.0
   NADH + H+ + 10-methyl-trans-dodec-2-enoyl-ACP → NAD + 10-methyl-dodecanoyl-ACP  (cytosol_0)
   Genes: fig|1736363.4.peg.555 or fig|1736363.4.peg.1110

274. 8-methyl-trans-dec-2-enoyl-ACP:NADP+ oxidoreductase (A-specific) (rxn05370_c0), EC 1.3.1.0
   NADPH + H+ + 8-methyl-trans-dec-2-enoyl-ACP → NADP + 8-methyl-decanoyl-ACP  (cytosol_0)
   Genes: fig|1736363.4.peg.1654 or fig|1736363.4.peg.5962

275. 4-methyl-pentanoyl-ACP:malonyl-[acyl-carrier-protein] C-acyltransferase (decarboxylating) (rxn05413_c0), EC 2.3.1.0
   Malonyl-acyl-carrierprotein- + 4-methyl-pentanoyl-ACP → CO2 + ACP + 6-methyl-3-oxo-heptanoyl-ACP  (cytosol_0)
   Genes: fig|1736363.4.peg.6608 and (fig|1736363.4.peg.1225 or fig|1736363.4.peg.82 or fig|1736363.4.peg.965 or fig|1736363.4.peg.966)

276. 6-methyl-3-oxo-heptanoyl-ACP:NADP+ oxidoreductase (rxn05414_c0), EC 1.1.1.0
   NADPH + H+ + 6-methyl-3-oxo-heptanoyl-ACP ⇌ NADP + 6-methyl-3-hydroxy-heptanoyl-ACP  (cytosol_0)
   Genes: fig|1736363.4.peg.3638 or fig|1736363.4.peg.6904 or fig|1736363.4.peg.7255 or fig|1736363.4.peg.6523 or fig|1736363.4.peg.7339 or fig|1736363.4.peg.7459 or fig|1736363.4.peg.4563 or fig|1736363.4.peg.7414 or fig|1736363.4.peg.2799 or fig|1736363.4.peg.208 or fig|1736363.4.peg.4113 or fig|1736363.4.peg.4175 or fig|1736363.4.peg.3411 or fig|1736363.4.peg.3685 or fig|1736363.4.peg.1436 or fig|1736363.4.peg.2570 or fig|1736363.4.peg.4341 or fig|1736363.4.peg.1814 or fig|1736363.4.peg.7309 or fig|1736363.4.peg.1800 or fig|1736363.4.peg.2254 or fig|1736363.4.peg.80 or fig|1736363.4.peg.887 or fig|1736363.4.peg.1597 or fig|1736363.4.peg.2912

277. 6-methyl-heptanoyl-ACP:malonyl-[acyl-carrier-protein] C-acyltransferase (decarboxylating) (rxn05417_c0), EC 2.3.1.0
   Malonyl-acyl-carrierprotein- + 6-methyl-heptanoyl-ACP → CO2 + ACP + 8-methyl-3-oxo-nonanoyl-ACP  (cytosol_0)
   Genes: (fig|1736363.4.peg.966 or fig|1736363.4.peg.1225 or fig|1736363.4.peg.82 or fig|1736363.4.peg.965) and fig|1736363.4.peg.6608

278. 8-methyl-3-oxo-nonanoyl-ACP:NADP+ oxidoreductase (rxn05418_c0), EC 1.1.1.0
   NADPH + H+ + 8-methyl-3-oxo-nonanoyl-ACP ⇌ NADP + 8-methyl-3-hydroxy-nonanoyl-ACP  (cytosol_0)
   Genes: fig|1736363.4.peg.4175 or fig|1736363.4.peg.4113 or fig|1736363.4.peg.208 or fig|1736363.4.peg.2799 or fig|1736363.4.peg.7414 or fig|1736363.4.peg.4563 or fig|1736363.4.peg.7459 or fig|1736363.4.peg.7339 or fig|1736363.4.peg.6523 or fig|1736363.4.peg.6904 or fig|1736363.4.peg.7255 or fig|1736363.4.peg.3638 or fig|1736363.4.peg.2912 or fig|1736363.4.peg.887 or fig|1736363.4.peg.1597 or fig|1736363.4.peg.80 or fig|1736363.4.peg.2254 or fig|1736363.4.peg.1800 or fig|1736363.4.peg.7309 or fig|1736363.4.peg.1814 or fig|1736363.4.peg.4341 or fig|1736363.4.peg.2570 or fig|1736363.4.peg.1436 or fig|1736363.4.peg.3685 or fig|1736363.4.peg.3411

279. 12-methyl-tridecanoyl-ACP:malonyl-[acyl-carrier-protein] C-acyltransferase (decarboxylating) (rxn05429_c0), EC 2.3.1.0
   Malonyl-acyl-carrierprotein- + 12-methyl-tridecanoyl-ACP → CO2 + ACP + 14-methyl-3-oxo-pentadecanoyl-ACP  (cytosol_0)
   Genes: fig|1736363.4.peg.6608 and (fig|1736363.4.peg.1225 or fig|1736363.4.peg.82 or fig|1736363.4.peg.965 or fig|1736363.4.peg.966)

280. 14-methyl-3-oxo-pentadecanoyl-ACP:NADP+ oxidoreductase (rxn05430_c0), EC 1.1.1.0
   NADPH + H+ + 14-methyl-3-oxo-pentadecanoyl-ACP ⇌ NADP + 14-methyl-3-hydroxy-pentadecanoyl-ACP  (cytosol_0)
   Genes: fig|1736363.4.peg.4175 or fig|1736363.4.peg.4113 or fig|1736363.4.peg.2799 or fig|1736363.4.peg.208 or fig|1736363.4.peg.4563 or fig|1736363.4.peg.7414 or fig|1736363.4.peg.7459 or fig|1736363.4.peg.7339 or fig|1736363.4.peg.6523 or fig|1736363.4.peg.6904 or fig|1736363.4.peg.7255 or fig|1736363.4.peg.3638 or fig|1736363.4.peg.2912 or fig|1736363.4.peg.887 or fig|1736363.4.peg.1597 or fig|1736363.4.peg.80 or fig|1736363.4.peg.2254 or fig|1736363.4.peg.1800 or fig|1736363.4.peg.7309 or fig|1736363.4.peg.1814 or fig|1736363.4.peg.4341 or fig|1736363.4.peg.1436 or fig|1736363.4.peg.2570 or fig|1736363.4.peg.3685 or fig|1736363.4.peg.3411

281. 5-methyl-hexanoyl-ACP:malonyl-[acyl-carrier-protein] C-acyltransferase (decarboxylating) (rxn05388_c0), EC 2.3.1.0
   Malonyl-acyl-carrierprotein- + 5-methyl-hexanoyl-ACP → CO2 + ACP + 7-methyl-3-oxo-octanoyl-ACP  (cytosol_0)
   Genes: fig|1736363.4.peg.6608 and (fig|1736363.4.peg.966 or fig|1736363.4.peg.965 or fig|1736363.4.peg.1225 or fig|1736363.4.peg.82)

282. 7-methyl-3-oxo-octanoyl-ACP:NADP+ oxidoreductase (rxn05389_c0), EC 1.1.1.0
   NADPH + H+ + 7-methyl-3-oxo-octanoyl-ACP ⇌ NADP + 7-methyl-3-hydroxy-octanoyl-ACP  (cytosol_0)
   Genes: fig|1736363.4.peg.1800 or fig|1736363.4.peg.1814 or fig|1736363.4.peg.7309 or fig|1736363.4.peg.887 or fig|1736363.4.peg.1597 or fig|1736363.4.peg.2912 or fig|1736363.4.peg.2254 or fig|1736363.4.peg.80 or fig|1736363.4.peg.3411 or fig|1736363.4.peg.3685 or fig|1736363.4.peg.4341 or fig|1736363.4.peg.1436 or fig|1736363.4.peg.2570 or fig|1736363.4.peg.7459 or fig|1736363.4.peg.7339 or fig|1736363.4.peg.4113 or fig|1736363.4.peg.4175 or fig|1736363.4.peg.4563 or fig|1736363.4.peg.7414 or fig|1736363.4.peg.208 or fig|1736363.4.peg.2799 or fig|1736363.4.peg.6904 or fig|1736363.4.peg.7255 or fig|1736363.4.peg.3638 or fig|1736363.4.peg.6523

283. 7-methyl-3-hydroxy-octanoyl-ACP hydro-lyase (rxn05390_c0), EC 4.2.1.0
   7-methyl-3-hydroxy-octanoyl-ACP → H2O + 7-methyl-trans-oct-2-enoyl-ACP  (cytosol_0)
   Genes: unknown gene

284. 7-methyl-trans-oct-2-enoyl-ACP:NAD+ oxidoreductase (A-specific) (rxn05440_c0), EC 1.3.1.0
   NADH + H+ + 7-methyl-trans-oct-2-enoyl-ACP → NAD + 7-methyl-octanoyl-ACP  (cytosol_0)
   Genes: fig|1736363.4.peg.1110 or fig|1736363.4.peg.555

285. 7-methyl-trans-oct-2-enoyl-ACP:NADP+ oxidoreductase (A-specific) (rxn05391_c0), EC 1.3.1.0
   NADPH + H+ + 7-methyl-trans-oct-2-enoyl-ACP → NADP + 7-methyl-octanoyl-ACP  (cytosol_0)
   Genes: fig|1736363.4.peg.1654 or fig|1736363.4.peg.5962

286. 4-methyl-hexanoyl-ACP:malonyl-[acyl-carrier-protein] C-acyltransferase (decarboxylating) (rxn05363_c0), EC 2.3.1.0
   Malonyl-acyl-carrierprotein- + 4-methyl-hexanoyl-ACP → CO2 + ACP + 6-methyl-3-oxo-octanoyl-ACP  (cytosol_0)
   Genes: fig|1736363.4.peg.6608 and (fig|1736363.4.peg.1225 or fig|1736363.4.peg.82 or fig|1736363.4.peg.965 or fig|1736363.4.peg.966)

287. 6-methyl-3-oxo-octanoyl-ACP:NADP+ oxidoreductase (rxn05364_c0), EC 1.1.1.0
   NADPH + H+ + 6-methyl-3-oxo-octanoyl-ACP ⇌ NADP + 6-methyl-3-hydroxy-octanoyl-ACP  (cytosol_0)
   Genes: fig|1736363.4.peg.208 or fig|1736363.4.peg.2799 or fig|1736363.4.peg.4563 or fig|1736363.4.peg.7414 or fig|1736363.4.peg.4175 or fig|1736363.4.peg.4113 or fig|1736363.4.peg.7339 or fig|1736363.4.peg.7459 or fig|1736363.4.peg.6523 or fig|1736363.4.peg.3638 or fig|1736363.4.peg.7255 or fig|1736363.4.peg.6904 or fig|1736363.4.peg.80 or fig|1736363.4.peg.2254 or fig|1736363.4.peg.2912 or fig|1736363.4.peg.887 or fig|1736363.4.peg.1597 or fig|1736363.4.peg.7309 or fig|1736363.4.peg.1814 or fig|1736363.4.peg.1800 or fig|1736363.4.peg.2570 or fig|1736363.4.peg.1436 or fig|1736363.4.peg.4341 or fig|1736363.4.peg.3685 or fig|1736363.4.peg.3411

288. 6-methyl-3-hydroxy-octanoyl-ACP hydro-lyase (rxn05365_c0), EC 4.2.1.0
   6-methyl-3-hydroxy-octanoyl-ACP → 6-methyl-trans-oct-2-enoyl-ACP + H2O  (cytosol_0)
   Genes: unknown gene

289. 6-methyl-trans-oct-2-enoyl-ACP:NAD+ oxidoreductase (A-specific) (rxn05434_c0), EC 1.3.1.0
   NADH + H+ + 6-methyl-trans-oct-2-enoyl-ACP → NAD + 6-methyl-octanoyl-ACP  (cytosol_0)
   Genes: fig|1736363.4.peg.555 or fig|1736363.4.peg.1110

290. 6-methyl-trans-oct-2-enoyl-ACP:NADP+ oxidoreductase (A-specific) (rxn05366_c0), EC 1.3.1.0
   NADPH + H+ + 6-methyl-trans-oct-2-enoyl-ACP → NADP + 6-methyl-octanoyl-ACP  (cytosol_0)
   Genes: fig|1736363.4.peg.1654 or fig|1736363.4.peg.5962

291. 3-Oxooctodecanoyl-ACP:malonyl-[acyl-carrier-protein] C-acyltransferase (decarboxylating) (rxn05460_c0), EC 2.3.1.0
   hexadecanoyl-acp + Malonyl-acyl-carrierprotein- → CO2 + ACP + 3-Oxooctodecanoyl-ACP  (cytosol_0)
   Genes: (fig|1736363.4.peg.966 or fig|1736363.4.peg.965 or fig|1736363.4.peg.1225 or fig|1736363.4.peg.82) and fig|1736363.4.peg.6608

292. 3-Hydroxyoctodecanoyl-ACP:NADP+ oxidoreductase (rxn05461_c0), EC 1.1.1.0
   NADPH + H+ + 3-Oxooctodecanoyl-ACP ⇌ NADP + 3-Hydroxyoctodecanoyl-ACP  (cytosol_0)
   Genes: fig|1736363.4.peg.3685 or fig|1736363.4.peg.3411 or fig|1736363.4.peg.4341 or fig|1736363.4.peg.2570 or fig|1736363.4.peg.1436 or fig|1736363.4.peg.1800 or fig|1736363.4.peg.7309 or fig|1736363.4.peg.1814 or fig|1736363.4.peg.2912 or fig|1736363.4.peg.1597 or fig|1736363.4.peg.887 or fig|1736363.4.peg.80 or fig|1736363.4.peg.2254 or fig|1736363.4.peg.6904 or fig|1736363.4.peg.7255 or fig|1736363.4.peg.3638 or fig|1736363.4.peg.6523 or fig|1736363.4.peg.7339 or fig|1736363.4.peg.7459 or fig|1736363.4.peg.4175 or fig|1736363.4.peg.4113 or fig|1736363.4.peg.208 or fig|1736363.4.peg.2799 or fig|1736363.4.peg.7414 or fig|1736363.4.peg.4563

293. 8-methyl-nonanoyl-ACP:malonyl-[acyl-carrier-protein] C-acyltransferase (decarboxylating) (rxn05421_c0), EC 2.3.1.0
   Malonyl-acyl-carrierprotein- + 8-methyl-nonanoyl-ACP → CO2 + ACP + 10-methyl-3-oxo-undecanoyl-ACP  (cytosol_0)
   Genes: fig|1736363.4.peg.6608 and (fig|1736363.4.peg.1225 or fig|1736363.4.peg.82 or fig|1736363.4.peg.965 or fig|1736363.4.peg.966)

294. 10-methyl-3-oxo-undecanoyl-ACP:NADP+ oxidoreductase (rxn05422_c0), EC 1.1.1.0
   NADPH + H+ + 10-methyl-3-oxo-undecanoyl-ACP ⇌ NADP + 10-methyl-3-hydroxy-undecanoyl-ACP  (cytosol_0)
   Genes: fig|1736363.4.peg.3638 or fig|1736363.4.peg.7255 or fig|1736363.4.peg.6904 or fig|1736363.4.peg.6523 or fig|1736363.4.peg.7459 or fig|1736363.4.peg.7339 or fig|1736363.4.peg.2799 or fig|1736363.4.peg.208 or fig|1736363.4.peg.7414 or fig|1736363.4.peg.4563 or fig|1736363.4.peg.4175 or fig|1736363.4.peg.4113 or fig|1736363.4.peg.3685 or fig|1736363.4.peg.3411 or fig|1736363.4.peg.2570 or fig|1736363.4.peg.1436 or fig|1736363.4.peg.4341 or fig|1736363.4.peg.7309 or fig|1736363.4.peg.1814 or fig|1736363.4.peg.1800 or fig|1736363.4.peg.80 or fig|1736363.4.peg.2254 or fig|1736363.4.peg.2912 or fig|1736363.4.peg.887 or fig|1736363.4.peg.1597

295. 10-methyl-undecanoyl-ACP:malonyl-[acyl-carrier-protein] C-acyltransferase (decarboxylating) (rxn05425_c0), EC 2.3.1.0
   Malonyl-acyl-carrierprotein- + 10-methyl-undecanoyl-ACP → CO2 + ACP + 12-methyl-3-oxo-tridecanoyl-ACP  (cytosol_0)
   Genes: fig|1736363.4.peg.6608 and (fig|1736363.4.peg.82 or fig|1736363.4.peg.1225 or fig|1736363.4.peg.965 or fig|1736363.4.peg.966)

296. 12-methyl-3-oxo-tridecanoyl-ACP:NADP+ oxidoreductase (rxn05426_c0), EC 1.1.1.0
   NADPH + H+ + 12-methyl-3-oxo-tridecanoyl-ACP ⇌ NADP + 12-methyl-3-hydroxy-tridecanoyl-ACP  (cytosol_0)
   Genes: fig|1736363.4.peg.6904 or fig|1736363.4.peg.7255 or fig|1736363.4.peg.3638 or fig|1736363.4.peg.6523 or fig|1736363.4.peg.7339 or fig|1736363.4.peg.7459 or fig|1736363.4.peg.4175 or fig|1736363.4.peg.4113 or fig|1736363.4.peg.208 or fig|1736363.4.peg.2799 or fig|1736363.4.peg.7414 or fig|1736363.4.peg.4563 or fig|1736363.4.peg.3685 or fig|1736363.4.peg.3411 or fig|1736363.4.peg.4341 or fig|1736363.4.peg.1436 or fig|1736363.4.peg.2570 or fig|1736363.4.peg.1800 or fig|1736363.4.peg.7309 or fig|1736363.4.peg.1814 or fig|1736363.4.peg.2912 or fig|1736363.4.peg.1597 or fig|1736363.4.peg.887 or fig|1736363.4.peg.80 or fig|1736363.4.peg.2254

297. 5-methyl-3-oxo-hexanoyl-ACP:NADP+ oxidoreductase (rxn05385_c0), EC 1.1.1.0
   NADPH + H+ + 5-methyl-3-oxo-hexanoyl-ACP ⇌ NADP + 5-methyl-3-hydroxy-hexanoyl-ACP  (cytosol_0)
   Genes: fig|1736363.4.peg.2912 or fig|1736363.4.peg.887 or fig|1736363.4.peg.1597 or fig|1736363.4.peg.80 or fig|1736363.4.peg.2254 or fig|1736363.4.peg.1800 or fig|1736363.4.peg.7309 or fig|1736363.4.peg.1814 or fig|1736363.4.peg.4341 or fig|1736363.4.peg.1436 or fig|1736363.4.peg.2570 or fig|1736363.4.peg.3685 or fig|1736363.4.peg.3411 or fig|1736363.4.peg.4175 or fig|1736363.4.peg.4113 or fig|1736363.4.peg.2799 or fig|1736363.4.peg.208 or fig|1736363.4.peg.4563 or fig|1736363.4.peg.7414 or fig|1736363.4.peg.7459 or fig|1736363.4.peg.7339 or fig|1736363.4.peg.6523 or fig|1736363.4.peg.6904 or fig|1736363.4.peg.7255 or fig|1736363.4.peg.3638

298. 5-methyl-3-hydroxy-hexanoyl-ACP hydro-lyase (rxn05386_c0), EC 4.2.1.0
   5-methyl-3-hydroxy-hexanoyl-ACP → H2O + 5-methyl-trans-hex-2-enoyl-ACP  (cytosol_0)
   Genes: unknown gene

299. 5-methyl-trans-hex-2-enoyl-ACP:NADP+ oxidoreductase (A-specific) (rxn05387_c0), EC 1.3.1.0
   NADPH + H+ + 5-methyl-trans-hex-2-enoyl-ACP → NADP + 5-methyl-hexanoyl-ACP  (cytosol_0)
   Genes: fig|1736363.4.peg.5962 or fig|1736363.4.peg.1654

300. 5-methyl-trans-hex-2-enoyl-ACP:NAD+ oxidoreductase (A-specific) (rxn05439_c0), EC 1.3.1.0
   NADH + H+ + 5-methyl-trans-hex-2-enoyl-ACP → NAD + 5-methyl-hexanoyl-ACP  (cytosol_0)
   Genes: fig|1736363.4.peg.1110 or fig|1736363.4.peg.555

301. 4-methyl-3-oxo-pentanoyl-ACP:NADP+ oxidoreductase (rxn05410_c0), EC 1.1.1.0
   NADPH + H+ + 4-methyl-3-oxo-pentanoyl-ACP ⇌ NADP + 4-methyl-3-hydroxy-pentanoyl-ACP  (cytosol_0)
   Genes: fig|1736363.4.peg.4341 or fig|1736363.4.peg.2570 or fig|1736363.4.peg.1436 or fig|1736363.4.peg.3685 or fig|1736363.4.peg.3411 or fig|1736363.4.peg.2912 or fig|1736363.4.peg.1597 or fig|1736363.4.peg.887 or fig|1736363.4.peg.80 or fig|1736363.4.peg.2254 or fig|1736363.4.peg.1800 or fig|1736363.4.peg.7309 or fig|1736363.4.peg.1814 or fig|1736363.4.peg.6523 or fig|1736363.4.peg.7255 or fig|1736363.4.peg.6904 or fig|1736363.4.peg.3638 or fig|1736363.4.peg.4175 or fig|1736363.4.peg.4113 or fig|1736363.4.peg.208 or fig|1736363.4.peg.2799 or fig|1736363.4.peg.4563 or fig|1736363.4.peg.7414 or fig|1736363.4.peg.7339 or fig|1736363.4.peg.7459

302. 4-methyl-3-oxo-hexanoyl-ACP:NADP+ oxidoreductase (rxn05360_c0), EC 1.1.1.0
   NADPH + H+ + 4-methyl-3-oxo-hexanoyl-ACP ⇌ NADP + 4-methyl-3-hydroxy-hexanoyl-ACP  (cytosol_0)
   Genes: fig|1736363.4.peg.4341 or fig|1736363.4.peg.2570 or fig|1736363.4.peg.1436 or fig|1736363.4.peg.3685 or fig|1736363.4.peg.3411 or fig|1736363.4.peg.2912 or fig|1736363.4.peg.887 or fig|1736363.4.peg.1597 or fig|1736363.4.peg.80 or fig|1736363.4.peg.2254 or fig|1736363.4.peg.1800 or fig|1736363.4.peg.7309 or fig|1736363.4.peg.1814 or fig|1736363.4.peg.6523 or fig|1736363.4.peg.7255 or fig|1736363.4.peg.6904 or fig|1736363.4.peg.3638 or fig|1736363.4.peg.4175 or fig|1736363.4.peg.4113 or fig|1736363.4.peg.208 or fig|1736363.4.peg.2799 or fig|1736363.4.peg.7414 or fig|1736363.4.peg.4563 or fig|1736363.4.peg.7339 or fig|1736363.4.peg.7459

303. 4-methyl-3-hydroxy-hexanoyl-ACP hydro-lyase (rxn05361_c0), EC 4.2.1.0
   4-methyl-3-hydroxy-hexanoyl-ACP → H2O + 4-methyl-trans-hex-2-enoyl-ACP  (cytosol_0)
   Genes: unknown gene

304. 4-methyl-trans-hex-2-enoyl-ACP:NADP+ oxidoreductase (A-specific) (rxn05362_c0), EC 1.3.1.0
   NADPH + H+ + 4-methyl-trans-hex-2-enoyl-ACP → NADP + 4-methyl-hexanoyl-ACP  (cytosol_0)
   Genes: fig|1736363.4.peg.5962 or fig|1736363.4.peg.1654

305. 4-methyl-trans-hex-2-enoyl-ACP:NAD+ oxidoreductase (A-specific) (rxn05433_c0), EC 1.3.1.0
   NADH + H+ + 4-methyl-trans-hex-2-enoyl-ACP → NAD + 4-methyl-hexanoyl-ACP  (cytosol_0)
   Genes: fig|1736363.4.peg.1110 or fig|1736363.4.peg.555

306. anteisoheptadecanoyl-lipoteichoic acid synthesis (n=24), linked, N-acetylglucosamine substituted (rxn10311_c0), EC 2.7.8.-
   24 UDP-N-acetylglucosamine + Anteisoheptadecanoyllipoteichoic acid (n=24), linked, unsubstituted ⇌ 24 UDP + Anteisoheptadecanoyllipoteichoic acid (n=24), linked, N-acetyl-D-glucosamine  (cytosol_0)
   Genes: fig|1736363.4.peg.4601

307. citrate hydroxymutase (rxn00973_c0), EC 4.2.1.3
   Citrate ⇌ Isocitrate  (cytosol_0)
   Genes: unknown genes and fig|1736363.4.peg.6188 and unknown genes

308. (S,S)-Butane-2,3-diol:NAD+ oxidoreductase (rxn02632_c0)
   NAD + (S,S)-2,3-Butanediol ⇌ NADH + H+ + (S)-Acetoin  (cytosol_0)
   Genes: fig|1736363.4.peg.1518

309. carbamate hydro-lyase (rxn05063_c0), EC 4.2.1.104
   H2O + Cyanate → Carbamate  (cytosol_0)
   Genes: fig|1736363.4.peg.7142

310. DNA replication (rxn13783_c0)
   → DNA replication  (cytosol_0)
   Genes: (fig|1736363.4.peg.617 or fig|1736363.4.peg.113) and unknown gene and fig|1736363.4.peg.5183 and unknown gene and fig|1736363.4.peg.6355 and fig|1736363.4.peg.4839 and fig|1736363.4.peg.610 and fig|1736363.4.peg.1258 and fig|1736363.4.peg.3017 and fig|1736363.4.peg.616 and fig|1736363.4.peg.6163 and fig|1736363.4.peg.6519 and (fig|1736363.4.peg.4796 or fig|1736363.4.peg.6211) and fig|1736363.4.peg.316 and fig|1736363.4.peg.2991 and fig|1736363.4.peg.6571 and fig|1736363.4.peg.4795 and (fig|1736363.4.peg.4944 or fig|1736363.4.peg.4949) and (fig|1736363.4.peg.4838 or fig|1736363.4.peg.2470) and (fig|1736363.4.peg.2483 or fig|1736363.4.peg.6717 or fig|1736363.4.peg.5963) and fig|1736363.4.peg.5043 and unknown genes

311. ATP:guanidinoethyyl-methyl-phosphate phosphotransferase (rxn03046_c0), EC 2.7.3.7
   ATP + Guanidinoethyl methyl phosphate ⇌ ADP + H+ + N'-Phosphoguanidinoethyl methyl phosphate  (cytosol_0)
   Genes: fig|1736363.4.peg.112

312. Sulfate adenyltransferase (rxn09240_c0)
   H2O + ATP + GTP + Sulfate ⇌ Phosphate + PPi + GDP + H+ + APS  (cytosol_0)
   Genes: (fig|1736363.4.peg.6306 or fig|1736363.4.peg.2230) and (fig|1736363.4.peg.6305 or fig|1736363.4.peg.2231)

313. AMP sulfite thioredoxin disulfide oxidoreductaseadenosine 5 phosphosulfate forming (rxn05256_c0), EC 1.8.4.10
   APS + trdrd → AMP + H+ + Sulfite + trdox  (cytosol_0)
   Genes: fig|1736363.4.peg.2236 and fig|1736363.4.peg.2236

314. peptide-methionine:thioredoxin-disulfide S-oxidoreductase (rxn07438_c0), EC 1.8.4.12
   H2O + trdox + Peptide-L-methionine ⇌ trdrd + Peptide-L-methionine (R)-S-oxide  (cytosol_0)
   Genes: fig|1736363.4.peg.4653 or fig|1736363.4.peg.1882

315. O3 acetyl L serine thiosulfate 2 amino 2 carboxyethyltransferase reducing L cysteine forming (rxn05733_c0), EC 2.5.1.47, 2.5.1.49
   H2S2O3 + O-Acetyl-L-serine + trdrd → Acetate + H+ + Sulfite + L-Cysteine + trdox  (cytosol_0)
   Genes: fig|1736363.4.peg.2728

316. O3-Acetyl-L-serine acetate-lyase (adding 3,4-dihydroxypyridin-1-yl) (rxn02862_c0), EC 2.5.1.52
   O-Acetyl-L-serine + 3,4-Dihydroxypyridine ⇌ Acetate + 2 H+ + 3-(3,4-Dihydroxypyridin-1-yl)-L-alanine  (cytosol_0)
   Genes: fig|1736363.4.peg.5605

317. hydrogen peroxide reductase (thioredoxin) (rxn09296_c0), EC 1.11.1.-
   H2O2 + trdrd → 2 H2O + trdox  (cytosol_0)
   Genes: fig|1736363.4.peg.7180

318. O-Succinylbenzoyl-CoA 1,4-dihydroxy-2-naphthoate-lyase (rxn02898_c0), EC 4.1.3.36
   Succinylbenzoyl-CoA → CoA + 1-4-Dihydroxy-2-naphthoate  (cytosol_0)
   Genes: fig|1736363.4.peg.397 or fig|1736363.4.peg.7449 or fig|1736363.4.peg.2812

319. N-Acyl-D-glucosamine 6-phosphate 2-epimerase (rxn06240_c0), EC 5.1.3.9
   N-Acyl-D-mannosamine 6-phosphate ⇌ N-Acyl-D-glucosamine 6-phosphate  (cytosol_0)
   Genes: fig|1736363.4.peg.5016 or fig|1736363.4.peg.6075 or fig|1736363.4.peg.1185 or fig|1736363.4.peg.7402

320. Deoxylimonate A-ring-lactonohydrolase (rxn06488_c0), EC 3.1.1.46
   H2O + Deoxylimonate ⇌ H+ + Deoxylimononic acid D-ring-lactone  (cytosol_0)
   Genes: fig|1736363.4.peg.1880 or fig|1736363.4.peg.3573

321. succinate dehyrdogenase (rxn10126_c0)
   FADH2 + Ubiquinone-8 → FAD + H+ + Ubiquinol-8  (cytosol_0)
   Genes: ((fig|1736363.4.peg.3630 or fig|1736363.4.peg.6238) and fig|1736363.4.peg.6237) or fig|1736363.4.peg.6235 or fig|1736363.4.peg.6236

322. rxn03463 (rxn03463_c0), EC 2.4.99.8
   CMP-N-acetylneuraminate + GT1a ⇌ CMP + H+ + GQ1  (cytosol_0)
   Genes: fig|1736363.4.peg.5400 or fig|1736363.4.peg.1222

323. Lactose galactohydrolase (rxn00816_c0), EC 3.2.1.108, 3.2.1.23
   H2O + LACT ⇌ D-Glucose + Galactose  (cytosol_0)
   Genes: (fig|1736363.4.peg.1073 or fig|1736363.4.peg.3861) or (fig|1736363.4.peg.3861 or fig|1736363.4.peg.1073)

324. D glucose aldose ketose isomerase (rxn00223_c0), EC 5.3.1.5
   D-Glucose ⇌ D-Fructose  (cytosol_0)
   Genes: fig|1736363.4.peg.5229 or fig|1736363.4.peg.2841

325. ATP:D-fructose 6-phosphotransferase (rxn00547_c0), EC 2.7.1.1, 2.7.1.4
   ATP + D-Fructose ⇌ ADP + H+ + D-fructose-6-phosphate  (cytosol_0)
   Genes: fig|1736363.4.peg.588 or fig|1736363.4.peg.5779

326. ADP:D-fructose-6-phosphate 1-phosphotransferase (rxn04043_c0), EC 2.7.1.146
   ADP + D-fructose-6-phosphate ⇌ AMP + 2 H+ + D-fructose-1,6-bisphosphate  (cytosol_0)
   Genes: fig|1736363.4.peg.7302 or fig|1736363.4.peg.7256 or fig|1736363.4.peg.7332 or fig|1736363.4.peg.1535

327. D mannose 6 phosphate aldose ketose isomerase (rxn00559_c0), EC 5.3.1.8
   D-mannose-6-phosphate ⇌ D-fructose-6-phosphate  (cytosol_0)
   Genes: fig|1736363.4.peg.4932 or fig|1736363.4.peg.4604

328. D glucose 6 phosphate aldose ketose isomerase (rxn00558_c0), EC 5.3.1.9
   D-glucose-6-phosphate ⇌ D-fructose-6-phosphate  (cytosol_0)
   Genes: fig|1736363.4.peg.2841

329. beta D fructose 2 6 bisphosphate 2 phosphohydrolase (rxn00550_c0), EC 3.1.3.46
   H2O + D-Fructose 2,6-bisphosphate ⇌ Phosphate + 2 H+ + D-fructose-6-phosphate  (cytosol_0)
   Genes: fig|1736363.4.peg.1091 or fig|1736363.4.peg.4667

330. Amylomaltase (maltohexaose) (rxn08129_c0), EC 2.4.1.25
   Maltose + Maltohexaose ⇌ D-Glucose + Maltoheptaose  (cytosol_0)
   Genes: fig|1736363.4.peg.2835

331. Gal beta1 3GalNAc beta1 4Gal beta1 4Glc beta1 1Cer galactohydrolase (rxn03462_c0), EC 3.2.1.23
   H2O + GA1 ⇌ Galactose + GA2  (cytosol_0)
   Genes: fig|1736363.4.peg.3861 or fig|1736363.4.peg.1073

332. ATP:nucleoside-phosphate phosphotransferase (rxn05814_c0), EC 2.7.4.4
   ATP + Nucleoside phosphate ⇌ ADP + NDP  (cytosol_0)
   Genes: fig|1736363.4.peg.1656

333. S Adenosyl L methionine tRNA uridine 3 3 amino 3 carboxypropyltransferase (rxn06297_c0), EC 2.5.1.25
   S-Adenosyl-L-methionine + tRNA uridine ⇌ 2 H+ + 5-Methylthioadenosine + tRNA 3-(3-amino-3-carboxypropyl)-uridine  (cytosol_0)
   Genes: fig|1736363.4.peg.5400

334. Methyltransferase (rxn11944_c0), EC 2.1.1.-
   S-Adenosyl-L-methionine + Tetrahydropteroyltri-L-glutamate → S-Adenosyl-homocysteine + H+ + 5-Methyltetrahydropteroyltri-L-glutamate  (cytosol_0)
   Genes: fig|1736363.4.peg.4878 or fig|1736363.4.peg.2494 or fig|1736363.4.peg.7028

335. Tricarballylate oxidase (rxn12500_c0)
   Ubiquinone-8 + tricarballylate ⇌ cis-Aconitate + Ubiquinol-8  (cytosol_0)
   Genes: fig|1736363.4.peg.2173 and (fig|1736363.4.peg.2172 or fig|1736363.4.peg.5100)

336. NADH:4-nitroquinoline-N-oxide oxidoreductase (rxn02951_c0), EC 1.7.1.9
   2 NADH + 2 H+ + 4-Nitroquinoline 1-oxide ⇌ H2O + 2 NAD + 4-Hydroxyaminoquinoline N-oxide  (cytosol_0)
   Genes: fig|1736363.4.peg.490

337. NADPH:4-nitroquinoline-N-oxide oxidoreductase (rxn02952_c0), EC 1.7.1.9
   2 NADPH + 2 H+ + 4-Nitroquinoline 1-oxide ⇌ H2O + 2 NADP + 4-Hydroxyaminoquinoline N-oxide  (cytosol_0)
   Genes: fig|1736363.4.peg.490

338. FMNH2-dependent monooxygenase (sulfoacetate) (rxn08471_c0)
   O2 + FMNH2 + Sulfoacetate → H2O + Glyoxalate + FMN + H+ + Sulfite  (cytosol_0)
   Genes: fig|1736363.4.peg.2084

339. 2C methyl D erythritol 2 4 cyclodiphosphate dehydratase (rxn05293_c0)
   NADH + H+ + 2-C-methyl-D-erythritol2-4-cyclodiphosphate → H2O + NAD + 1-Hydroxy-2-methyl-2-butenyl 4-diphosphate  (cytosol_0)
   Genes: fig|1736363.4.peg.5407

340. rxn03185 (rxn03185_c0), EC 2.4.99.8
   CMP-N-acetylneuraminate + GD1a ⇌ CMP + H+ + GT1b  (cytosol_0)
   Genes: fig|1736363.4.peg.1222 or fig|1736363.4.peg.5400

341. rxn02687 (rxn02687_c0), EC 1.1.1.379, 1.2.1.-
   NAD + (R)-Mandelate ⇌ NADH + H+ + Benzoylformate  (cytosol_0)
   Genes: fig|1736363.4.peg.4788 or fig|1736363.4.peg.6223

342. 14-methyl-trans-pentadec-2-enoyl-ACP:NADP+ oxidoreductase (A-specific) (rxn05432_c0), EC 1.3.1.0
   NADPH + H+ + 14-methyl-trans-pentadec-2-enoyl-ACP → NADP + 14-methyl-pentadecanoyl-ACP  (cytosol_0)
   Genes: fig|1736363.4.peg.5962 or fig|1736363.4.peg.1654

343. ATP sedoheptulose 1 phosphotransferase (rxn02703_c0), EC 2.7.1.3
   ATP + Volemulose ⇌ ADP + Sedoheptulose 1-phosphate  (cytosol_0)
   Genes: fig|1736363.4.peg.6384

344. reduced riboflavin NAD plus oxidoreductase (rxn08521_c0), EC 1.5.1.30, 1.5.1.41
   NADH + 2 H+ + Riboflavin ⇌ NAD + Reduced riboflavin  (cytosol_0)
   Genes: fig|1736363.4.peg.6276

345. Protein glutamine amidohydrolase (rxn06194_c0), EC 3.5.1.44
   H2O + Protein glutamine ⇌ NH3 + Protein glutamate  (cytosol_0)
   Genes: fig|1736363.4.peg.1092

346. 10-methyl-trans-undec-2-enoyl-ACP:NADP+ oxidoreductase (A-specific) (rxn05424_c0), EC 1.3.1.0
   NADPH + H+ + 10-methyl-trans-undec-2-enoyl-ACP → NADP + 10-methyl-undecanoyl-ACP  (cytosol_0)
   Genes: fig|1736363.4.peg.1654 or fig|1736363.4.peg.5962

347. NAD kinase (dTTP) (rxn10060_c0), EC 2.7.1.23
   NAD + TTP ⇌ NADP + H+ + dTDP  (cytosol_0)
   Genes: fig|1736363.4.peg.6949

348. palmitoyl-lipoteichoic acid synthesis (n=24), linked, N-acetylglucosamine substituted (rxn10307_c0), EC 2.7.8.-
   24 UDP-N-acetylglucosamine + Palmitoyllipoteichoic acid (n=24), linked, unsubstituted ⇌ 24 UDP + Palmitoyllipoteichoic acid (n=24), linked, N-acetyl-D-glucosamine  (cytosol_0)
   Genes: fig|1736363.4.peg.4601

349. methionyl aminopeptidase (rxn12638_c0)
   H2O + gly-pro-L → Glycine + L-Proline  (cytosol_0)
   Genes: fig|1736363.4.peg.1756 or fig|1736363.4.peg.100 or fig|1736363.4.peg.4745

350. FACOAL150(anteiso) (rxn05248_c0), EC 6.2.1.3
   ATP + CoA + fa4 → PPi + AMP + fa4coa  (cytosol_0)
   Genes: fig|1736363.4.peg.7269 or fig|1736363.4.peg.7409 or fig|1736363.4.peg.4321 or fig|1736363.4.peg.3716 or fig|1736363.4.peg.1795 or fig|1736363.4.peg.6037 or fig|1736363.4.peg.7416 or fig|1736363.4.peg.5508 or fig|1736363.4.peg.7448 or fig|1736363.4.peg.4340 or fig|1736363.4.peg.49 or fig|1736363.4.peg.3369 or fig|1736363.4.peg.589 or fig|1736363.4.peg.3560 or fig|1736363.4.peg.7417 or fig|1736363.4.peg.3308 or fig|1736363.4.peg.4809 or fig|1736363.4.peg.4927 or fig|1736363.4.peg.7438 or fig|1736363.4.peg.5352

351. 8-methyl-trans-non-2-enoyl-ACP:NADP+ oxidoreductase (A-specific) (rxn05420_c0), EC 1.3.1.0
   NADPH + H+ + 8-methyl-trans-non-2-enoyl-ACP → NADP + 8-methyl-nonanoyl-ACP  (cytosol_0)
   Genes: fig|1736363.4.peg.1654 or fig|1736363.4.peg.5962

352. Precorrin 3A + Oxygen <=> Precorrin 3B (rxn11545_c0)
   0.5 O2 + H+ + Precorrin 3A ⇌ Precorrin 3B  (cytosol_0)
   Genes: fig|1736363.4.peg.5749

353. lactate oxidation (rxn08792_c0), EC 1.1.2.3
   L-Lactate + Ubiquinone-8 → Pyruvate + Ubiquinol-8  (cytosol_0)
   Genes: fig|1736363.4.peg.2351

354. Citramalyl-CoA hydro-lyase (rxn01804_c0), EC 4.2.1.56
   Citramalyl-CoA ⇌ H2O + Itaconyl-CoA  (cytosol_0)
   Genes: fig|1736363.4.peg.3753

355. 6-methyl-trans-hept-2-enoyl-ACP:NADP+ oxidoreductase (A-specific) (rxn05416_c0), EC 1.3.1.0
   NADPH + H+ + 6-methyl-trans-hept-2-enoyl-ACP → NADP + 6-methyl-heptanoyl-ACP  (cytosol_0)
   Genes: fig|1736363.4.peg.1654 or fig|1736363.4.peg.5962

356. anteisopentadecanoyl-lipoteichoic acid synthesis (n=24), linked, N-acetylglucosamine substituted (rxn10314_c0), EC 2.7.8.-
   24 UDP-N-acetylglucosamine + Anteisopentadecanoyllipoteichoic acid (n=24), linked, unsubstituted ⇌ 24 UDP + Anteisopentadecanoyllipoteichoic acid (n=24), linked, N-acetyl-D-glucosamine  (cytosol_0)
   Genes: fig|1736363.4.peg.4601